Glyoxylate and dicarboxylate metabolism in Kluyveromyces marxianus
Subsystem of The Consensus Genome-Scale Metabolic Model of Kluyveromyces marxianus (LabFisUFV/KmarxianusEthanol), a genome-scale metabolic model of Kluyveromyces marxianus. It holds 3 reactions and 3 genes.

1. hydrogen-peroxide:hydrogen-peroxide oxidoreductase, EC 1.11.1.6
   2 hydrogen peroxide + 2.67845 prot_W0TDG7 → 2 H2O + oxygen  (cytoplasm)
   Genes: CTA1 [KLMA_60401]

2. hydrogen-peroxide:hydrogen-peroxide oxidoreductase, EC 1.11.1.6
   2 hydrogen peroxide + 2.89574 prot_W0TDD2 → 2 H2O + oxygen  (cytoplasm)
   Genes: CTT1 [KLMA_50419]

3. isocitrate glyoxylate-lyase (succinate-forming), EC 4.1.3.1
   isocitrate + 0.552452 prot_W0TEG0 → glyoxylate + succinate  (cytoplasm)
   Genes: ICL1 [KLMA_70179]